akk_GCF_023516715.1 (Zhangjyfree/fast-mic-manuscript): CMP-8-amino-3,8-dideoxy-D-manno-octulosonate biosynthesis
Organism: an organism or community that the file does not name
3 reactions and 2 genes.

1. D-arabinose-5-phosphate aldose-ketose-isomerase, EC 5.3.1.13
   D-Arabinose5-phosphate <-> D-Ribulose5-phosphate  (cytosol)
   Genes: NZ_JAMGSI010000002_1_859

2. phosphoenolpyruvate:D-arabinose-5-phosphate C-(1-carboxyvinyl)transferase (phosphate-hydrolysing, 2-carboxy-2-oxoethyl-forming), EC 2.5.1.55
   H2O + Phosphoenolpyruvate + D-Arabinose5-phosphate -> Phosphate + 3-Deoxy-D-manno-octulosonate8-phosphate  (cytosol)
   Genes: NZ_JAMGSI010000002_1_654

3. 3-Deoxy-D-manno-octulosonate-8-phosphate 8-phosphohydrolase, EC 3.1.3.45
   H2O + 3-Deoxy-D-manno-octulosonate8-phosphate -> Phosphate + KDO  (cytosol)